Pyrimidine catabolism in an organism or community that the file does not name
Subsystem of SRR9219936.asm1 (Gibbons-Lab/2021_microbiome_course_data), a genome-scale metabolic model of an organism or community that the file does not name. It holds 4 reactions and 3 genes.
The model file names no subsystems; reactions are grouped by the subsystem or pathway that their identifiers have in BiGG, VMH, KEGG or MetaCyc, so a group may be only a fragment of its pathway.

1. Dihydropyrimidinase (5,6-dihydrouracil) (DHPM1), EC 3.5.2.2
   5,6-dihydrouracil + H2O => N-Carbamoyl-beta-alanine + H+  (cytosol)
   Genes: k141_936_10

2. Dihydropyrimidinase (dihydrothymine) (DHPM2), EC 3.5.2.2
   5,6-Dihydrothymine + H2O => 3-Ureidoisobutyrate + H+  (cytosol)
   Genes: k141_936_10

3. Dihydrouracil dehydrogenase (NADP) (DURAD), EC 1.3.1.2
   5,6-dihydrouracil + NADP+ <=> H+ + NADPH + Uracil  (cytosol)
   Genes: k141_1033_49 or (k141_1004_141 and k141_1033_49)

4. Dihydrothymin dehydrogenase (NADP) (DURAD2), EC 1.3.1.2
   5,6-Dihydrothymine + NADP+ <=> H+ + NADPH + Thymine  (cytosol)
   Genes: k141_1033_49 or (k141_1004_141 and k141_1033_49)